Terpenoid backbone biosynthesis in Veillonella sp.
Subsystem of Veillonella sp. 6_1_27 (cgj-tang/MAMBO_MCMC_run), a genome-scale metabolic model of Veillonella sp.. It holds 3 reactions and 2 genes.
The model file names no subsystems; reactions are grouped by the subsystem or pathway that their identifiers have in BiGG, VMH, KEGG or MetaCyc, so a group may be only a fragment of its pathway.

1. 4-hydroxy-3-methylbut-2-enyl diphosphate reductase (NADP), reversible, EC 1.17.1.2
   1-hydroxy-2-methyl-2-(E)-butenyl 4-diphosphate + H+ + NADPH <-> Dimethylallyl diphosphate + H2O + NADP+  (cytosol)
   Genes: 0000000.0.peg.218 [g190]

2. 1-deoxy-D-xylulose reductoisomerase, reversible, EC 1.1.1.267
   1-deoxy-D-xylulose 5-phosphate + H+ + NADPH <-> 2-C-methyl-D-erythritol 4-phosphate + NADP+  (cytosol)
   Genes: 0000000.0.peg.250 [g202]

3. isopentenyl-diphosphateNAD(P)+ oxidoreductase, EC 1.17.1.2
   1-hydroxy-2-methyl-2-(E)-butenyl 4-diphosphate + H+ + NADPH -> H2O + Isopentenyl diphosphate + NADP+  (cytosol)
   Genes: 0000000.0.peg.218 [g190]